One subsystem of tarmodel_spmobe4 (hongzhonglu/AlphaGEM), a genome-scale metabolic model of an organism or community that the file does not name: 8 reactions and 27 genes.

1. aldehyde dehydrogenase (2-phenylethanol, NAD), EC 1.1.1.1
   H+ + NADH + phenylacetaldehyde → 2-phenylethanol + NAD  (mitochondrion)
   Genes: Q09669 or P78870 or O94564 or Q9P6I8 or O42909 or O74822 or Q9P7F4 or Q9C0Y6 or O74540 or P36624 or Q10488 or P00332 or O74489
   Evidence: PMID 12499363

2. phenylpyruvate decarboxylase, EC 4.1.1.43
   H+ + keto-phenylpyruvate → CO2 + phenylacetaldehyde  (cytosol)
   Genes: Q09737 or Q92345 or Q9P7P6 or Q9Y7M1 or O42873
   Evidence: PMID 12902239
   Note: MetaNetX ID curated (PR #220)

3. aldehyde dehydrogenase (2-phenylethanol, NAD), EC 1.1.1.-, 1.1.1.1, 1.1.1.284
   H+ + NADH + phenylacetaldehyde → 2-phenylethanol + NAD  (cytosol)
   Genes: P78870 or O94564 or Q9P6I8 or O42909 or O74822 or Q9P7F4 or Q9C0Y6 or O74540 or P36624 or Q10488 or P00332 or O74489
   Evidence: PMID 12702265

4. aldehyde dehydrogenase (2-phenylethanol, NADP), EC 1.1.1.2
   H+ + NADPH + phenylacetaldehyde → 2-phenylethanol + NADP(+)  (cytosol)
   Genes: O74540 or P78870 or O94564 or Q9P6I8 or O42909 or O74822 or Q9C0Y6 or Q9P7F4 or P36624 or Q10488 or P00332 or O74489
   Evidence: PMID 11742541, 12423374

5. aldehyde dehydrogenase (phenylacetaldehyde, NAD), EC 1.2.1.3
   H2O + NAD + phenylacetaldehyde → 2 H+ + NADH + phenylacetic acid  (cytosol)
   Genes: O59808 or Q9UTM8 or O74766 or Q9URW9 or O14293
   Evidence: PMID 8801420

6. 2-phenylacetamide amidohydrolase, EC 3.5.1.4
   H2O + 2-Phenylacetamide ⇌ ammonium + phenylacetic acid  (cytosol)
   Genes: Q8TFF9 or O59805
   Note: added after new annotation (PR #142)

7. R06790
   H+ + phenylacetic acid → 4-hydroxyphenyl acetate  (cytosol)
   Note: metabolites observed in metabolomics data (PR #156) | MetaNetX ID curated (PR #220)

8. D-amino-acid N-acetyltransferase HPA3 (DNT) (EC 2.3.1.36) (EC 2.3.1.48) (Histone and other protein acetyltransferase 3)
   acetyl-CoA + [protein]-L-lysine ⇌ CoA + H+ + [protein]-N(6)-acetyl-L-lysine  (cytosol)
   Genes: Q10081 or P79081
   Note: added after new annotation (PR #142)

Subsystem: Phenylalanine metabolism